Purine metabolism in Mycobacterium tuberculosis (strain CCDC5180)
Subsystem of Path2Models BMID000000142136, a genome-scale metabolic model of Mycobacterium tuberculosis (strain CCDC5180). It holds 71 reactions and 59 genes.
The model assigns no subsystems; reactions are grouped by the KEGG pathway of their KEGG reaction, so a group may be only a fragment of its pathway. Arrows are two-way because the pipeline did not curate directions.

1. ATP:pyruvate 2-O-phosphotransferase, EC 2.7.1.40
   pyruvate + ATP <-> H(+) + ADP + phosphoenolpyruvate  (intracellular)
   Genes: CCDC5180_1482 or CCDC5180_2228

2. GTP:pyruvate 2-O-phosphotransferase, EC 2.7.1.40
   H(+) + pyruvate + GTP <-> H(+) + GDP(2-) + phosphoenolpyruvate  (intracellular)
   Genes: CCDC5180_1482 or CCDC5180_2228

3. 2'-Deoxyguanosine 5'-diphosphate:oxidized-thioredoxin 2'-oxidoreductase, EC 1.17.4.1
   thioredoxin + GDP(2-) <-> thioredoxin disulfide + H2O + dGDP  (intracellular)
   Genes: CCDC5180_0216 or CCDC5180_0527 or CCDC5180_1805 or CCDC5180_2770 or CCDC5180_2773

4. ATP:dGMP phosphotransferase, EC 2.7.4.12, 2.7.4.8
   dGDP + ADP <-> ATP + dGMP(2-)  (intracellular)
   Genes: CCDC5180_1278

5. 2'-Deoxyguanosine 5'-triphosphate diphosphohydrolase, EC 3.5.4.25, 3.6.1.-, 3.6.1.19, 3.6.1.23, 3.6.1.55, 3.6.1.56
   H2O + dGTP(3-) <-> H(+) + diphosphate(3-) + dGMP(2-)  (intracellular)
   Genes: CCDC5180_0936 or CCDC5180_1233

6. 5-phosphoribosylamine:diphosphate phospho-alpha-D-ribosyltransferase (glutamate-amidating), EC 2.4.2.14
   H2O + L-glutamine zwitterion + 5-phosphoribosyl diphosphate <-> diphosphate(3-) + 5-phosphonato-D-ribosylaminium(1-) + L-glutamate  (intracellular)
   Genes: CCDC5180_0739

7. Xanthosine-5'-phosphate:L-glutamine amido-ligase (AMP-forming), EC 6.3.4.1, 6.3.5.2
   H2O + 5'-xanthylate(2-) + ATP + L-glutamine zwitterion <-> 2 H(+) + diphosphate(3-) + GMP(3-) + AMP + L-glutamate  (intracellular)
   Genes: CCDC5180_3095

8. 5'-Phosphoribosylformylglycinamide:L-glutamine amido-ligase (ADP-forming), EC 6.3.5.3
   H2O + ATP + L-glutamine zwitterion + N(2)-formyl-N(1)-(5-phospho-D-ribosyl)glycinamide(2-) <-> H(+) + 2-(Formamido)-N1-(5-prime-phosphoribosyl)acetamidine + ADP + L-glutamate + phosphate  (intracellular)
   Genes: CCDC5180_0721 or CCDC5180_0735

9. 2-(Formamido)-N1-(5-phosphoribosyl)acetamidine cyclo-ligase (ADP-forming), EC 6.3.3.1
   H(+) + ATP + 2-(Formamido)-N1-(5-prime-phosphoribosyl)acetamidine <-> H(+) + 5-amino-1-(5-phosphonato-D-ribosyl)imidazol-3-ium + ADP + phosphate  (intracellular)
   Genes: CCDC5180_0740

10. 5-amino-1-(5-phospho-D-ribosyl)imidazole:carbon-dioxide ligase (ADP-forming), EC 6.3.4.18
   2 H(+) + 5-carboxylatoamino-1-(5-O-phosphonato-D-ribosyl)imidazole(3-) + ADP + phosphate <-> ATP + 5-amino-1-(5-phosphonato-D-ribosyl)imidazol-3-ium + bicarbonate  (intracellular)
   Genes: CCDC5180_2986

11. Xanthosine-5'-phosphate:ammonia ligase (AMP-forming), EC 6.3.4.1, 6.3.5.2
   2 H(+) + diphosphate(3-) + GMP(3-) + AMP <-> NH4(+) + 5'-xanthylate(2-) + ATP  (intracellular)
   Genes: CCDC5180_3095

12. Deoxyadenosine aminohydrolase, EC 3.5.4.17, 3.5.4.4
   H(+) + H2O + 2'-deoxyadenosine <-> NH4(+) + 2'-deoxyinosine  (intracellular)
   Genes: CCDC5180_3023

13. Deoxyinosine:orthophosphate ribosyltransferase, EC 2.4.2.1, 2.4.2.4
   hypoxanthine + 2-deoxy-alpha-D-ribose 1-phosphate(2-) <-> phosphate + 2'-deoxyinosine  (intracellular)
   Genes: CCDC5180_3016

14. Adenosine aminohydrolase, EC 3.5.4.4
   H(+) + H2O + adenosine <-> NH4(+) + inosine  (intracellular)
   Genes: CCDC5180_3023

15. inosine:phosphate alpha-D-ribosyltransferase, EC 2.4.2.1, 2.4.2.15, 2.4.2.44
   hypoxanthine + alpha-D-ribose 1-phosphate(2-) <-> inosine + phosphate  (intracellular)
   Genes: CCDC5180_3016

16. Urea amidohydrolase, EC 3.5.1.5
   2 H(+) + urea + H2O <-> CO(2) + 2 NH4(+)  (intracellular)
   Genes: CCDC5180_1683 or CCDC5180_1684 or CCDC5180_1685

17. IMP:NAD+ oxidoreductase, EC 1.1.1.205
   H(+) + NADH(2-) + 5'-xanthylate(2-) <-> IMP(2-) + H2O + NAD(+)  (intracellular)
   Genes: CCDC5180_1679 or CCDC5180_3108 or CCDC5180_3109

18. IMP:L-aspartate ligase (GDP-forming), EC 6.3.4.4
   H(+) + IMP(2-) + L-aspartate(1-) + GTP <-> 2 H(+) + GDP(2-) + N(6)-(1,2-dicarboxylatoethyl)-AMP(4-) + phosphate  (intracellular)
   Genes: CCDC5180_0330

19. N6-(1,2-dicarboxyethyl)AMP AMP-lyase (fumarate-forming), EC 4.3.2.2
   AMP + fumarate(2-) <-> N(6)-(1,2-dicarboxylatoethyl)-AMP(4-)  (intracellular)
   Genes: CCDC5180_0711

20. ATP:GMP phosphotransferase, EC 2.7.4.8
   H(+) + GMP(3-) + ATP <-> GDP(2-) + ADP  (intracellular)
   Genes: CCDC5180_1278

21. polyribonucleotide:phosphate guanylyltransferase, EC 2.7.7.8
   A 3'-phosphopolynucleotide + phosphate <-> GDP(2-) + A 3'-phosphopolynucleotide  (intracellular)
   Genes: CCDC5180_2523

22. polyribonucleotide:phosphate adenylyltransferase, EC 2.7.7.8
   A 3'-phosphopolynucleotide + phosphate <-> A 3'-phosphopolynucleotide + ADP  (intracellular)
   Genes: CCDC5180_2523

23. ATP:polynucleotide adenylyltransferase, EC 2.7.7.19, 2.7.7.48, 2.7.7.6
   ATP + A 3'-phosphopolynucleotide <-> diphosphate(3-) + A 3'-phosphopolynucleotide  (intracellular)
   Genes: CCDC5180_0610 or CCDC5180_0611 or CCDC5180_1279 or CCDC5180_3156

24. GTP:RNA guanylyltransferase (DNA-directed), EC 2.7.7.48, 2.7.7.6
   A 3'-phosphopolynucleotide + GTP <-> diphosphate(3-) + A 3'-phosphopolynucleotide  (intracellular)
   Genes: CCDC5180_0610 or CCDC5180_0611 or CCDC5180_1279 or CCDC5180_3156

25. Deoxyadenosine 5'-triphosphate:DNA deoxynucleotidyltransferase (DNA-directed), EC 2.7.7.7
   diphosphate(3-) + DNA <-> dATP + DNA  (intracellular)
   Genes: CCDC5180_0004 or CCDC5180_1430 or CCDC5180_1494 or CCDC5180_2000 or CCDC5180_2201 or CCDC5180_3329 or CCDC5180_3394 or CCDC5180_3404

26. ATP:dADP phosphotransferase, EC 2.7.4.6
   ATP + dADP <-> dATP + ADP  (intracellular)
   Genes: CCDC5180_2228 or CCDC5180_1482

27. dATP:pyruvate 2-O-phosphotransferase, EC 2.7.1.40
   pyruvate + dATP <-> H(+) + dADP + phosphoenolpyruvate  (intracellular)
   Genes: CCDC5180_1482 or CCDC5180_2228

28. 2'-Deoxyadenosine 5'-diphosphate:oxidized-thioredoxin 2'-oxidoreductase, EC 1.17.4.1
   thioredoxin + ADP <-> thioredoxin disulfide + H2O + dADP  (intracellular)
   Genes: CCDC5180_0216 or CCDC5180_0527 or CCDC5180_1805 or CCDC5180_2770 or CCDC5180_2773

29. ATP:dAMP phosphotransferase, EC 2.7.4.11, 2.7.4.3
   dADP + ADP <-> ATP + dAMP  (intracellular)
   Genes: CCDC5180_0670

30. dGTP:pyruvate 2-O-phosphotransferase, EC 2.7.1.40
   pyruvate + dGTP(3-) <-> H(+) + dGDP + phosphoenolpyruvate  (intracellular)
   Genes: CCDC5180_1482 or CCDC5180_2228

31. ATP:dGDP phosphotransferase, EC 2.7.4.6
   H(+) + ATP + dGDP <-> dGTP(3-) + ADP  (intracellular)
   Genes: CCDC5180_2228 or CCDC5180_1482

32. Deoxyguanosine 5'-triphosphate:DNA deoxynucleotidyltransferase (DNA-directed), EC 2.7.7.7
   diphosphate(3-) + DNA <-> dGTP(3-) + DNA  (intracellular)
   Genes: CCDC5180_0004 or CCDC5180_1430 or CCDC5180_1494 or CCDC5180_2000 or CCDC5180_2201 or CCDC5180_3329 or CCDC5180_3394 or CCDC5180_3404

33. dGTP triphosphohydrolase, EC 3.1.5.1
   H2O + dGTP(3-) <-> H(+) + triphosphate(4-) + 2'-deoxyguanosine  (intracellular)
   Genes: CCDC5180_2140

34. Deoxyguanosine:orthophosphate ribosyltransferase, EC 2.4.2.1, 2.4.2.4
   guanine + 2-deoxy-alpha-D-ribose 1-phosphate(2-) <-> 2'-deoxyguanosine + phosphate  (intracellular)
   Genes: CCDC5180_3016

35. AMP:diphosphate phospho-D-ribosyltransferase, EC 2.4.2.7, 2.4.2.8
   adenine + 5-phosphoribosyl diphosphate <-> diphosphate(3-) + AMP  (intracellular)
   Genes: CCDC5180_2353

36. IMP:diphosphate phospho-D-ribosyltransferase, EC 2.4.2.8
   hypoxanthine + 5-phosphoribosyl diphosphate <-> diphosphate(3-) + IMP(2-)  (intracellular)
   Genes: CCDC5180_3311

37. Inosine 5'-triphosphate pyrophosphohydrolase, EC 3.6.1.-, 3.6.1.19, 3.6.1.8
   H2O + ITP(3-) <-> H(+) + diphosphate(3-) + IMP(2-)  (intracellular)
   Genes: CCDC5180_0936 or CCDC5180_1233

38. IMP 1,2-hydrolase (decyclizing), EC 2.1.2.3, 3.5.4.10
   IMP(2-) + H2O <-> 5-formamido-1-(5-phospho-D-ribosyl)imidazole-4-carboxamide(2-)  (intracellular)
   Genes: CCDC5180_0874

39. 10-Formyltetrahydrofolate:5'-phosphoribosyl-5-amino-4-imidazolecarboxamide formyltransferase, EC 2.1.2.3
   10-formyltetrahydrofolate(2-) + 5-amino-1-(5-phospho-D-ribosyl)imidazole-4-carboxamide(2-) <-> 5-formamido-1-(5-phospho-D-ribosyl)imidazole-4-carboxamide(2-) + (6S)-5,6,7,8-tetrahydrofolate  (intracellular)
   Genes: CCDC5180_0874 or CCDC5180_0359 or CCDC5180_0873

40. 5-formaminoimidazole-4-carboxamide-1-beta-D-ribofuranosyl 5'-monophosphate synthetase, EC 6.3.4.-
   ATP + 5-amino-1-(5-phospho-D-ribosyl)imidazole-4-carboxamide(2-) + formate <-> 5-formamido-1-(5-phospho-D-ribosyl)imidazole-4-carboxamide(2-) + ADP + phosphate  (intracellular)
   Genes: CCDC5180_0874

41. 10-Formyltetrahydrofolate:5'-phosphoribosylglycinamide formyltransferase, EC 2.1.2.2
   H(+) + N(2)-formyl-N(1)-(5-phospho-D-ribosyl)glycinamide(2-) + (6S)-5,6,7,8-tetrahydrofolate <-> 10-formyltetrahydrofolate(2-) + N(1)-(5-phospho-D-ribosyl)glycinamide(1-)  (intracellular)
   Genes: CCDC5180_0359 or CCDC5180_0873 or CCDC5180_0874

42. 5-Phospho-D-ribosylamine:glycine ligase (ADP-forming), EC 6.3.4.13
   H(+) + N(1)-(5-phospho-D-ribosyl)glycinamide(1-) + ADP + phosphate <-> glycine + ATP + 5-phosphonato-D-ribosylaminium(1-)  (intracellular)
   Genes: CCDC5180_0706

43. 5'-Inosinate phosphoribohydrolase, EC 3.2.2.12
   hypoxanthine + D-ribose 5-phosphate <-> IMP(2-) + H2O  (intracellular)
   Genes: CCDC5180_3311

44. XMP:pyrophosphate phosphoribosyltransferase, EC 2.4.2.22, 2.4.2.8
   9H-xanthine + 5-phosphoribosyl diphosphate <-> diphosphate(3-) + 5'-xanthylate(2-)  (intracellular)
   Genes: CCDC5180_3311

45. GMP:diphosphate 5-phospho-alpha-D-ribosyltransferase, EC 2.4.2.22, 2.4.2.7, 2.4.2.8
   guanine + 5-phosphoribosyl diphosphate <-> diphosphate(3-) + GMP(3-)  (intracellular)
   Genes: CCDC5180_3311 or CCDC5180_2353

46. GTP diphosphohydrolase (diphosphate-forming), EC 3.5.4.25, 3.6.1.19, 3.6.1.55, 3.6.1.8, 3.6.1.9
   H2O + GTP <-> H(+) + diphosphate(3-) + GMP(3-)  (intracellular)
   Genes: CCDC5180_0936 or CCDC5180_1233

47. ATP:sulfate adenylyltransferase, EC 2.7.7.4
   H(+) + ATP + sulfate <-> diphosphate(3-) + adenosine 5'-phosphosulfate  (intracellular)
   Genes: CCDC5180_1180 or CCDC5180_1181

48. ATP:adenylylsulfate 3'-phosphotransferase, EC 2.7.1.25
   H(+) + 3'-phosphoadenosine-5'-phosphosulfate + ADP <-> adenosine 5'-phosphosulfate + ATP  (intracellular)
   Genes: CCDC5180_1181 or CCDC5180_1944

49. XTP pyrophosphohydrolase, EC 3.6.1.-, 3.6.1.19
   H(+) + diphosphate(3-) + 5'-xanthylate(2-) <-> XTP(3-) + H2O  (intracellular)
   Genes: CCDC5180_0936 or CCDC5180_1233

50. 2'-Deoxyinosine-5'-triphosphate pyrophosphohydrolase, EC 3.6.1.-, 3.6.1.19
   dITP + H2O <-> H(+) + diphosphate(3-) + dIMP  (intracellular)
   Genes: CCDC5180_0936 or CCDC5180_1233

51. 1-(5'-Phosphoribosyl)-5-amino-4-imidazolecarboxamide:pyrophosphate phosphoribosyltransferase, EC 2.4.2.7
   5-phosphoribosyl diphosphate + 5-amino-4-imidazolecarboxyamide <-> diphosphate(3-) + 5-amino-1-(5-phospho-D-ribosyl)imidazole-4-carboxamide(2-)  (intracellular)
   Genes: CCDC5180_2353

52. 1-(5'-Phosphoribosyl)-5-amino-4-(N-succinocarboxamide)-imidazole AMP-lyase, EC 4.3.2.2
   (2S)-2-[5-amino-1-(5-O-phosphonato-beta-D-ribosyl)imidazole-4-carboxamido]succinate <-> 5-amino-1-(5-phospho-D-ribosyl)imidazole-4-carboxamide(2-) + fumarate(2-)  (intracellular)
   Genes: CCDC5180_0711

53. ATP:GDP phosphotransferase, EC 2.7.4.6, 2.7.4.8
   H(+) + GTP + ADP <-> ATP + GDP(2-)  (intracellular)
   Genes: CCDC5180_2228 or CCDC5180_1482

54. ATP:D-ribose-5-phosphate diphosphotransferase, EC 2.7.6.1
   H(+) + AMP + 5-phosphoribosyl diphosphate <-> ATP + D-ribose 5-phosphate  (intracellular)
   Genes: CCDC5180_0932

55. D-Ribose 1,5-phosphomutase, EC 5.4.2.2, 5.4.2.7
   alpha-D-ribose 1-phosphate(2-) <-> D-ribose 5-phosphate  (intracellular)
   Genes: CCDC5180_2789

56. ADP-ribose ribophosphohydrolase, EC 3.6.1.-, 3.6.1.13, 3.6.1.21, 3.6.1.53
   H2O + ADP-D-ribose <-> 2 H(+) + AMP + D-ribose 5-phosphate  (intracellular)
   Genes: CCDC5180_1560

57. 1-(5-Phosphoribosyl)-5-amino-4-carboxyimidazole:L-aspartate ligase (ADP-forming), EC 6.3.2.6
   H(+) + (2S)-2-[5-amino-1-(5-O-phosphonato-beta-D-ribosyl)imidazole-4-carboxamido]succinate + ADP + phosphate <-> ATP + L-aspartate(1-) + 5-amino-1-(5-phosphonato-D-ribosyl)imidazole-4-carboxylate  (intracellular)
   Genes: CCDC5180_0714

58. 5-carboxyamino-1-(5-phospho-D-ribosyl)imidazole carboxymutase, EC 5.4.99.18
   5-amino-1-(5-phosphonato-D-ribosyl)imidazole-4-carboxylate <-> 5-carboxylatoamino-1-(5-O-phosphonato-D-ribosyl)imidazole(3-)  (intracellular)
   Genes: CCDC5180_2985

59. ATP:ADP phosphatransferase, EC 2.4.2.12, 2.7.4.6, 3.6.4.10
   ATP + ADP <-> ATP + ADP  (intracellular)
   Genes: CCDC5180_2228 or CCDC5180_1482

60. ATP:AMP phosphotransferase, EC 2.7.4.3
   AMP + ATP <-> 2 ADP  (intracellular)
   Genes: CCDC5180_0670

61. ATP:adenosine 5'-phosphotransferase, EC 2.7.1.20, 2.7.1.74
   H(+) + AMP + ADP <-> adenosine + ATP  (intracellular)
   Genes: CCDC5180_2010

62. Adenosine:phosphate alpha-D-ribosyltransferase, EC 2.4.2.1, 2.4.2.28
   adenosine + phosphate <-> adenine + alpha-D-ribose 1-phosphate(2-)  (intracellular)
   Genes: CCDC5180_3016

63. Deoxyadenosine:orthophosphate ribosyltransferase, EC 2.4.2.1, 2.4.2.4
   adenine + 2-deoxy-alpha-D-ribose 1-phosphate(2-) <-> 2'-deoxyadenosine + phosphate  (intracellular)
   Genes: CCDC5180_3016

64. Adenosine ribohydrolase, EC 3.2.2.1, 3.2.2.7, 3.2.2.8
   H2O + adenosine <-> adenine + beta-D-ribose  (intracellular)
   Genes: CCDC5180_3016

65. Xanthosine:orthophosphate ribosyltransferase, EC 2.4.2.-, 2.4.2.1
   9H-xanthine + alpha-D-ribose 1-phosphate(2-) <-> xanthosine + phosphate  (intracellular)
   Genes: CCDC5180_3016

66. guanosine:phosphate alpha-D-ribosyltransferase, EC 2.4.2.1, 2.4.2.15
   guanine + alpha-D-ribose 1-phosphate(2-) <-> guanosine + phosphate  (intracellular)
   Genes: CCDC5180_3016

67. Adenosine 5'-monophosphate phosphohydrolase, EC 3.1.3.1, 3.1.3.2, 3.1.3.31, 3.1.3.5, 3.1.3.6, 3.6.1.11, 3.6.1.5, 3.6.1.9
   adenosine + phosphate <-> AMP + H2O  (intracellular)
   Genes: CCDC5180_2010

68. ATP:IDP phosphotransferase, EC 2.7.4.6
   H(+) + ATP + IDP <-> ITP(3-) + ADP  (intracellular)
   Genes: CCDC5180_2228

69. guanosine 3'-diphosphate 5'-triphosphate 5'-phosphohydrolase, EC 3.6.1.11, 3.6.1.40
   2 H(+) + guanosine 3',5'-bis(diphosphate) + phosphate <-> H(+) + guanosine 3'-diphosphate 5'-triphosphate + H2O  (intracellular)
   Genes: CCDC5180_0459 or CCDC5180_0941

70. ATP:GTP 3'-diphosphotransferase, EC 2.7.6.5
   H(+) + AMP + guanosine 3'-diphosphate 5'-triphosphate <-> ATP + GTP  (intracellular)
   Genes: CCDC5180_2352

71. ATP:dIDP phosphotransferase, EC 2.7.4.6
   dIDP + ATP <-> dITP + ADP  (intracellular)
   Genes: CCDC5180_2228